GCA_030284685.1 (dienerlab/2026_strain_course): palmitoleate biosynthesis III (cyanobacteria)
Organism: an organism or community that the file does not name
17 reactions and 1 gene.

1. Acyl-CoA:2-acyl-sn-glycerol-3-phosphate O-acyltransferase (rxn06141_c0), EC 2.3.1.51
   Acyl-CoA + 2-Acyl-sn-glycerol 3-phosphate => H+ + CoA + 1,2-diacyl-sn-glycerol 3-phosphate  (cytosol)
   Genes: JASUZV010000002_1_42
   KEGG R02242; MetaNetX MNXR107401

2. 1-tetradecanoyl-sn-glycerol 3-phosphate O-acyltransferase (n-C12:0) (rxn08083_c0), EC 2.3.1.51
   H+ + Dodecanoyl-ACP + 1-dodecanoyl-sn-glycerol 3-phosphate => ACP + 1,2-didodecanoyl-sn-glycerol 3-phosphate  (cytosol)
   Genes: JASUZV010000002_1_42

3. 1-tetradecanoyl-sn-glycerol 3-phosphate O-acyltransferase (n-C14:0) (rxn08084_c0), EC 2.3.1.51
   H+ + Myristoyl-ACP + 1-tetradecanoyl-sn-glycerol 3-phosphate <=> ACP + 1,2-ditetradecanoyl-sn-glycerol 3-phosphate  (cytosol)
   Genes: JASUZV010000002_1_42
   MetaNetX MNXR120588

4. 1-tetradec-7-enoyl-sn-glycerol 3-phosphate O-acyltransferase (n-C14:1) (rxn08085_c0), EC 2.3.1.51
   Tetradecenoyl-ACP + 1-tetradec-7-enoyl-sn-glycerol 3-phosphate => ACP + 1,2-ditetradec-7-enoyl-sn-glycerol 3-phosphate  (cytosol)
   Genes: JASUZV010000002_1_42

5. 1-hexadecanoyl-sn-glycerol 3-phosphate O-acyltransferase (n-C16:0) (rxn08086_c0), EC 2.3.1.51
   Palmitoyl-ACP + 1-hexadecanoyl-sn-glycerol 3-phosphate => ACP + 1,2-dihexadecanoyl-sn-glycerol 3-phosphate  (cytosol)
   Genes: JASUZV010000002_1_42

6. 1-hexadec-7-enoyl-sn-glycerol 3-phosphate O-acyltransferase (n-C16:1) (rxn08087_c0), EC 2.3.1.51
   Hexadecenoyl-ACP + 1-hexadec-9-enoyl-sn-glycerol 3-phosphate => ACP + 1,2-dihexadec-9-enoyl-sn-glycerol 3-phosphate  (cytosol)
   Genes: JASUZV010000002_1_42

7. 1-octadecanoyl-sn-glycerol 3-phosphate O-acyltransferase (n-C18:0) (rxn08088_c0), EC 2.3.1.51
   H+ + Octadecanoyl-ACP + 1-octadecanoyl-sn-glycerol 3-phosphate => ACP + 1,2-dioctadecanoyl-sn-glycerol 3-phosphate  (cytosol)
   Genes: JASUZV010000002_1_42

8. 1-octadec-7-enoyl-sn-glycerol 3-phosphate O-acyltransferase (n-C18:1) (rxn08089_c0), EC 2.3.1.51
   Octadecenoyl-ACP + 1-octadec-11-enoyl-sn-glycerol 3-phosphate => ACP + 1,2-dioctadec-11-enoyl-sn-glycerol 3-phosphate  (cytosol)
   Genes: JASUZV010000002_1_42

9. palmitoyl-1-acylglycerol-3-phosphate O-acyltransferase (rxn10211_c0), EC 2.3.1.51
   Palmitoyl-CoA + 1-hexadecanoyl-sn-glycerol 3-phosphate => CoA + 1,2-dihexadecanoyl-sn-glycerol 3-phosphate  (cytosol)
   Genes: JASUZV010000002_1_42

10. myristoyl-1-acylglycerol-3-phosphate O-acyltransferase (rxn10212_c0), EC 2.3.1.51
   H+ + Myristoyl-CoA + 1-tetradecanoyl-sn-glycerol 3-phosphate => CoA + 1,2-ditetradecanoyl-sn-glycerol 3-phosphate  (cytosol)
   Genes: JASUZV010000002_1_42
   MetaNetX MNXR120587

11. stearoyl-1-acylglycerol-3-phosphate O-acyltransferase (rxn10213_c0), EC 2.3.1.51
   H+ + 1-octadecanoyl-sn-glycerol 3-phosphate + strcoa => CoA + 1,2-dioctadecanoyl-sn-glycerol 3-phosphate  (cytosol)
   Genes: JASUZV010000002_1_42

12. isoheptadecanoyl-1-acylglycerol-3-phosphate O-acyltransferase (rxn10214_c0), EC 2.3.1.51
   fa11coa + 1-isoheptadecanoyl-sn-glycerol 3-phosphate => H+ + CoA + 1,2-diisoheptadecanoyl-sn-glycerol 3-phosphate  (cytosol)
   Genes: JASUZV010000002_1_42

13. anteisoheptadecanoyl-1-acylglycerol-3-phosphate O-acyltransferase (rxn10215_c0), EC 2.3.1.51
   fa12coa + 1-anteisoheptadecanoyl-sn-glycerol 3-phosphate => H+ + CoA + 1,2-dianteisoheptadecanoyl-sn-glycerol 3-phosphate  (cytosol)
   Genes: JASUZV010000002_1_42

14. isotetradecanoyl-1-acylglycerol-3-phosphate O-acyltransferase (rxn10216_c0), EC 2.3.1.51
   fa1coa + 1-isotetradecanoyl-sn-glycerol 3-phosphate => H+ + CoA + 1,2-diisotetradecanoyl-sn-glycerol 3-phosphate  (cytosol)
   Genes: JASUZV010000002_1_42

15. isopentadecanoyl-1-acylglycerol-3-phosphate O-acyltransferase (rxn10217_c0), EC 2.3.1.51
   fa3coa + 1-isopentadecanoyl-sn-glycerol 3-phosphate => H+ + CoA + 1,2-diisopentadecanoyl-sn-glycerol 3-phosphate  (cytosol)
   Genes: JASUZV010000002_1_42

16. anteisopentadecanoyl-1-acylglycerol-3-phosphate O-acyltransferase (rxn10218_c0), EC 2.3.1.51
   fa4coa + 1-anteisopentadecanoyl-sn-glycerol 3-phosphate => H+ + CoA + 1,2-dianteisopentadecanoyl-sn-glycerol 3-phosphate  (cytosol)
   Genes: JASUZV010000002_1_42

17. isohexadecanoyl-1-acylglycerol-3-phosphate O-acyltransferase (rxn10219_c0), EC 2.3.1.51
   fa6coa + 1-isohexadecanoyl-sn-glycerol 3-phosphate => H+ + CoA + 1,2-diisohexadecanoyl-sn-glycerol 3-phosphate  (cytosol)
   Genes: JASUZV010000002_1_42